One subsystem of 1382921.3 (emmamglass/PATHGENN), a genome-scale metabolic model of Helicobacter pylori oki112: 10 reactions and 11 genes.
The model file names no subsystems; reactions are grouped by the subsystem or pathway that their identifiers have in BiGG, VMH, KEGG or MetaCyc, so a group may be only a fragment of its pathway.
Gene identifiers with a prefix, such as hpyc:HPOKI112_04525, appear to be sequence matches in KEGG and can belong to other species.

1. (S)-2,3,4,5-tetrahydropyridine-2,6-dicarboxylate:NAD(P)+ oxidoreductase, EC 1.3.1.26
   tetrahydrodipicolinate + NAD <=> Dihydrodipicolinate + NADH + H+  (cytosol)
   Genes: hpyc:HPOKI112_04525

2. (S)-2,3,4,5-tetrahydropyridine-2,6-dicarboxylate:NAD(P)+ oxidoreductase, EC 1.3.1.26
   NADP + tetrahydrodipicolinate <=> NADPH + H+ + Dihydrodipicolinate  (cytosol)
   Genes: hpyc:HPOKI112_04525

3. Succinyl-Coa:2,3,4,5-Tetrahydropyridine-2,6-Dicarboxylate N-Succinyltransferase, EC 2.3.1.117
   H2O + Succinyl-CoA + tetrahydrodipicolinate <=> N-Succinyl-L-2-amino-6-oxopimelate + CoA  (cytosol)
   Genes: hpyc:HPOKI112_03915

4. N-Succinyl-L-2,6-Diaminoheptanedioate:2-Oxoglutarate Amino-Transferase, EC 2.6.1.17
   N-Succinyl-L-2,6-diaminopimelate + 2-Oxoglutarate <=> L-Glutamate + N-Succinyl-L-2-amino-6-oxopimelate  (cytosol)
   Genes: hcl:NCTC13205_00032

5. N6-(L-1,3-Dicarboxypropyl)-L-Lysine:Nad+ Oxidoreductase (L-Lysine-Forming), EC 1.5.1.7
   Saccharopine + H2O + NAD <=> L-Lysine + NADH + 2-Oxoglutarate + H+  (cytosol)
   Genes: hpyc:HPOKI112_07635

6. N-Succinyl-LL-2,6-diaminoheptanedioate amidohydrolase, EC 3.5.1.18
   N-Succinyl-L-2,6-diaminopimelate + H2O <=> Succinate + LL-2,6-Diaminopimelate  (cytosol)
   Genes: hpyb:HPOKI102_01370

7. DAPE, EC 5.1.1.7
   LL-2,6-Diaminopimelate <=> meso-2,6-Diaminopimelate  (cytosol)
   Genes: hpyc:HPOKI112_04215

8. Udp-N-Acetylmuramoyl-L-Alanyl-D-Glutamate:(L)-Meso-2,6-Diaminoheptanedioate Gamma-Ligase (Adp-Forming), EC 6.3.2.13
   meso-2,6-Diaminopimelate + UDP-N-acetylmuramoyl-L-alanyl-D-glutamate + ATP => UDP-N-acetylmuramoyl-L-alanyl-D-gamma-glutamyl-meso-2-6-diaminopimelate + ADP + Phosphate + H+  (cytosol)
   Genes: hpyc:HPOKI112_07570

9. UDP-N-acetylmuramoyl-L-alanyl-D-glutamyl-meso-2,6-diaminopimeloyl-D-alanyl-D-alanine synthetase, EC 6.3.2.10, 6.3.2.15
   UDP-N-acetylmuramoyl-L-alanyl-D-gamma-glutamyl-meso-2-6-diaminopimelate + ATP + Ala-Ala <=> UDP-N-acetylmuramoyl-L-alanyl-D-glutamyl-6-carboxy-L-lysyl-D-alanyl- D-alanine + ADP + Phosphate + H+  (cytosol)
   Genes: slac:SKTS_14590 or hpyc:HPOKI112_03345 or hmo:HM1_1592

10. DAP-decarboxylase, EC 4.1.1.20
   H+ + meso-2,6-Diaminopimelate => CO2 + L-Lysine  (cytosol)
   Genes: hpyc:HPOKI112_01740

Subsystem: Lysine biosynthesis